Pentose and Glucuronate Interconversions in an organism or community that the file does not name
Subsystem of iE2348C_1286 (pascalaldo/bigg_models_data), a genome-scale metabolic model of an organism or community that the file does not name. It holds 4 reactions and 3 genes.

reaction | equation | compartment | EC | gene rule | PMID
Ribitol transport in via proton symporter | H+ [extracellular space] + Ribitol [extracellular space] → Ribitol [cytosol] + H+ [cytosol] | several | - | E2348C_2228 | -
ribitol dehydrogenase | Ribitol + NAD+ ⇌ H+ + NADH + D-Ribulose | cytosol | 1.1.1.56 | E2348C_2233 | -
D-arabinitol transport in via proton symporter | D-Arabitol [extracellular space] + H+ [extracellular space] → D-Arabitol [cytosol] + H+ [cytosol] | several | - | E2348C_2228 | -
D-arabitol dehydrogenase | D-Arabitol + NAD+ ⇌ D-Xylulose + H+ + NADH | cytosol | 1.1.1.11 | E2348C_2230 | -

Genes: E2348C_2230, E2348C_2233, E2348C_2228